Pathway: Inositol phosphate metabolism - Francisella philomiragia O#319-067
KEGG pathway fpx00562
Organism: Francisella philomiragia O#319-067 (Prokaryotes > Bacteria > other Gammaproteobacteria > Francisella)
Projected from a reference pathway through KEGG orthologs, so not all of it need apply to this organism.
Class: Metabolism > Carbohydrate metabolism

[Reactions]
  1D-myo-Inositol 3-phosphate => myo-Inositol. 1D-myo-Inositol 3-phosphate + H2O <=> myo-Inositol + Orthophosphate (R01187, EC 3.1.3.25). Catalysed by myo-inositol-1(or 4)-monophosphatase: suhB (KU46_1975).
  1-Phosphatidyl-D-myo-inositol => Inositol 1-phosphate. 1-Phosphatidyl-D-myo-inositol + H2O <=> Inositol 1-phosphate + 1,2-Diacyl-sn-glycerol (R03332, EC 3.1.4.3). Catalysed by phospholipase C: KU46_606.
  Inositol 1-phosphate => myo-Inositol. Inositol 1-phosphate + H2O <=> myo-Inositol + Orthophosphate (R01185, EC 3.1.3.25). Catalysed by myo-inositol-1(or 4)-monophosphatase: suhB.
  Glycerone phosphate => D-Glyceraldehyde 3-phosphate. D-Glyceraldehyde 3-phosphate <=> Glycerone phosphate (R01015, EC 5.3.1.1). Catalysed by triosephosphate isomerase (TIM): tpiA (KU46_349).
  myo-Inositol 4-phosphate => myo-Inositol. myo-Inositol 4-phosphate + H2O <=> myo-Inositol + Orthophosphate (R01186, EC 3.1.3.25). Catalysed by myo-inositol-1(or 4)-monophosphatase: suhB.
